# De Novo Triacylglycerol Biosynthesis TG(i-24:0/16:0/a-15:0) (SMP0111742, PW112785)

Organism: Bos taurus
Category: Metabolic

## Steps
1. NADH + Dihydroxyacetone phosphate + Hydrogen Ion => NAD + Glycerol 3-phosphate; catalysed by Glycerol-3-phosphate dehydrogenase [NAD(+)], cytoplasmic (GPD1)
2. Isotetracosanoyl-CoA + Glycerol 3-phosphate => Coenzyme A + LPA(i-24:0/0:0); catalysed by Dihydroxyacetone phosphate acyltransferase (GNPAT)
3. Transport: LPA(i-24:0/0:0) [Mitochondrial Outer Membrane] => LPA(i-24:0/0:0) [Endoplasmic Reticulum Membrane]
4. Palmityl-CoA + LPA(i-24:0/0:0) => Coenzyme A + PA(i-24:0/16:0); catalysed by 1-acyl-sn-glycerol-3-phosphate acyltransferase alpha (AGPAT1)
5. PA(i-24:0/16:0) + Water => DG(i-24:0/16:0/0:0) + Phosphate; catalysed by Lipin 1 (LPIN1)
6. Anteisopentadecanoyl-CoA + DG(i-24:0/16:0/0:0) => Coenzyme A + TG(i-24:0/16:0/a-15:0); catalysed by Diacylglycerol O-acyltransferase 1 (DGAT1)

## Linked pathways
Glycolysis via Dihydroxyacetone phosphate

## Proteins
Glycerol-3-phosphate dehydrogenase [NAD(+)], cytoplasmic (GPD1, Q5EA88); Dihydroxyacetone phosphate acyltransferase (GNPAT, A4IF87); Lipin 1 (LPIN1, E1BPE8); Diacylglycerol O-acyltransferase 1 (DGAT1, Q8MK44); 1-acyl-sn-glycerol-3-phosphate acyltransferase alpha (AGPAT1, Q95JH2)

## Metabolites
Anteisopentadecanoyl-CoA; Coenzyme A; DG(i-24:0/16:0/0:0); Dihydroxyacetone phosphate; Glycerol 3-phosphate; Hydrogen Ion; Isotetracosanoyl-CoA; LPA(i-24:0/0:0); NAD; NADH; PA(i-24:0/16:0); Palmityl-CoA; Phosphate; TG(i-24:0/16:0/a-15:0); Water

## Description
A triglyceride (TG, triacylglycerol, TAG, or triacylglyceride) is an ester derived from glycerol and three fatty acids. Triglycerides are the main constituents of body fat in humans and other animals, as well as vegetable fat. They are also present in the blood to enable the bidirectional transference of adipose fat and blood glucose from the liver, and are a major component of human skin oils (Wikipedia). De novo biosynthesis of triglycerides is also known as the phosphatidic acid pathway, and it is mainly associated with the liver and adipose tissue. All membrane-localized enzymes are coloured dark green in the image. First, dihydroxyacetone phosphate (or glycerone phosphate) from glycolysis is used by the cytosolic enzyme glycerol-3-phosphate dehydrogenase [NAD(+)] to synthesize sn-glycerol 3-phosphate. Second, the mitochondrial outer membrane enzyme glycerol-3-phosphate acyltransferase esterifies an acyl-group to the sn-1 position of sn-glycerol 3-phosphate to form 1-acyl-sn-glycerol 3-phosphate (lysophosphatidic acid or LPA). The next three steps are localized to the endoplasmic reticulum membrane. The enzyme 1-acyl-sn-glycerol-3-phosphate acyltransferase converts LPA into phosphatidic acid (1,2-diacyl-sn-glycerol 3-phosphate) by esterifying an acyl-group to the sn-2 position of the glycerol backbone. Next, magnesium-dependent phosphatidate phosphatase catalyzes the conversion of phosphatidic acid into diacylglycerol. Last, the enzyme diacylglycerol O-acyltransferase synthesizes triacylglycerol from diacylglycerol and a fatty acyl-CoA.